One subsystem of modelDecompSCT_new2 (opencobra/COBRA.papers), a genome-scale metabolic model of Homo sapiens: 75 reactions and 10 genes.

reaction | equation | compartment | EC | gene rule | PMID
Alpha-Fucosidase, Extracellular | H2O + Keratan Sulfate I → L-Fucose + Keratan Sulfate I, Degradation Product 1 | several | - | FUCA2 | -
Glycosylasparaginase, Lysosomal | H2O + Keratan Sulfate I, Degradation Product 1 → Protein Asparagine + Keratan Sulfate I, Degradation Product 2 | several | - | AGA | -
Endo-Beta-N-Acetylglucosaminidase, Lysosomal | H2O + Keratan Sulfate I, Degradation Product 2 → N-Acetyl-D-Glucosamine + Keratan Sulfate I, Degradation Product 3 | several | - | - | -
Sialidase, Lysosomal | H2O + Keratan Sulfate I, Degradation Product 3 → N-Acetylneuraminate + Keratan Sulfate I, Degradation Product 4 | several | - | CTSA and GLB1 and GALNS and NEU1 | -
Galactose-6-Sulfate Sulfatase, Lysosomal | H2O + Keratan Sulfate I, Degradation Product 4 ⇌ H+ + Sulfate + Keratan Sulfate I, Degradation Product 5 | several | - | CTSA and GLB1 and GALNS and NEU1 | -
Beta-Galactosidase, Lysosomal | 2 H2O + Keratan Sulfate I, Degradation Product 5 → 2 D-Galactose + Keratan Sulfate I, Degradation Product 6 | several | - | (CTSA and GLB1 and GALNS and NEU1) or (CTSA and GLB1) | -
Beta-N-Acetylhexosaminidase A, Lysosomal | 3 H2O + Keratan Sulfate I, Degradation Product 6 → H+ + 2 N-Acetyl-D-Glucosamine + Sulfate + Keratan Sulfate I, Degradation Product 8 | several | - | HEXA or (HEXA and HEXB) | -
Beta-Galactosidase, Lysosomal | H2O + Keratan Sulfate I, Degradation Product 8 → D-Galactose + Keratan Sulfate I, Degradation Product 9 | several | - | (CTSA and GLB1 and GALNS and NEU1) or (CTSA and GLB1) | -
Beta-N-Acetylhexosaminidase A, Lysosomal | 2 H2O + Keratan Sulfate I, Degradation Product 9 → H+ + N-Acetyl-D-Glucosamine + Sulfate + Keratan Sulfate I, Degradation Product 11 | several | - | HEXA or (HEXA and HEXB) | -
Beta-Galactosidase, Lysosomal | H2O + Keratan Sulfate I, Degradation Product 11 → D-Galactose + Keratan Sulfate I, Degradation Product 12 | several | - | (CTSA and GLB1 and GALNS and NEU1) or (CTSA and GLB1) | -
Beta-N-Acetylhexosaminidase A, Lysosomal | 2 H2O + Keratan Sulfate I, Degradation Product 12 → H+ + N-Acetyl-D-Glucosamine + Sulfate + Keratan Sulfate I, Degradation Product 14 | several | - | HEXA or (HEXA and HEXB) | -
Beta-Galactosidase, Lysosomal | H2O + Keratan Sulfate I, Degradation Product 14 → D-Galactose + Keratan Sulfate I, Degradation Product 15 | several | - | (CTSA and GLB1 and GALNS and NEU1) or (CTSA and GLB1) | -
Beta-N-Acetylhexosaminidase A, Lysosomal | 2 H2O + Keratan Sulfate I, Degradation Product 15 → H+ + N-Acetyl-D-Glucosamine + Sulfate + Keratan Sulfate I, Degradation Product 17 | several | - | HEXA or (HEXA and HEXB) | -
Beta-Galactosidase, Lysosomal | H2O + Keratan Sulfate I, Degradation Product 17 → D-Galactose + Keratan Sulfate I, Degradation Product 18 | several | - | (CTSA and GLB1 and GALNS and NEU1) or (CTSA and GLB1) | -
Beta-N-Acetylhexosaminidase A, Lysosomal | 2 H2O + Keratan Sulfate I, Degradation Product 18 → H+ + N-Acetyl-D-Glucosamine + Sulfate + Keratan Sulfate I, Degradation Product 20 | several | - | HEXA or (HEXA and HEXB) | -
Beta-Galactosidase, Lysosomal | H2O + Keratan Sulfate I, Degradation Product 20 → D-Galactose + Keratan Sulfate I, Degradation Product 21 | several | - | (CTSA and GLB1 and GALNS and NEU1) or (CTSA and GLB1) | -
Beta-N-Acetylhexosaminidase A, Lysosomal | 2 H2O + Keratan Sulfate I, Degradation Product 21 → H+ + N-Acetyl-D-Glucosamine + Sulfate + Keratan Sulfate I, Degradation Product 23 | several | - | HEXA or (HEXA and HEXB) | -
Beta-Galactosidase, Lysosomal | H2O + Keratan Sulfate I, Degradation Product 23 → D-Galactose + Keratan Sulfate I, Degradation Product 24 | several | - | (CTSA and GLB1 and GALNS and NEU1) or (CTSA and GLB1) | -
Beta-N-Acetylhexosaminidase A, Lysosomal | 2 H2O + Keratan Sulfate I, Degradation Product 24 → H+ + N-Acetyl-D-Glucosamine + Sulfate + Keratan Sulfate I, Degradation Product 26 | several | - | HEXA or (HEXA and HEXB) | -
Beta-Galactosidase, Lysosomal | H2O + Keratan Sulfate I, Degradation Product 26 → D-Galactose + Keratan Sulfate I, Degradation Product 27 | several | - | (CTSA and GLB1 and GALNS and NEU1) or (CTSA and GLB1) | -
Beta-N-Acetylhexosaminidase A, Lysosomal | 2 H2O + Keratan Sulfate I, Degradation Product 27 → H+ + N-Acetyl-D-Glucosamine + Sulfate + Keratan Sulfate I, Degradation Product 29 | several | - | HEXA or (HEXA and HEXB) | -
Beta-Galactosidase, Lysosomal | H2O + Keratan Sulfate I, Degradation Product 29 → D-Galactose + Keratan Sulfate I, Degradation Product 30 | several | - | (CTSA and GLB1 and GALNS and NEU1) or (CTSA and GLB1) | -
Beta-N-Acetylhexosaminidase A, Lysosomal | 2 H2O + Keratan Sulfate I, Degradation Product 30 → H+ + N-Acetyl-D-Glucosamine + Sulfate + Keratan Sulfate I, Degradation Product 32 | several | - | HEXA or (HEXA and HEXB) | -
Beta-Galactosidase, Lysosomal | H2O + Keratan Sulfate I, Degradation Product 32 → D-Galactose + Keratan Sulfate I, Degradation Product 33 | several | - | (CTSA and GLB1 and GALNS and NEU1) or (CTSA and GLB1) | -
Beta-N-Acetylhexosaminidase A, Lysosomal | 2 H2O + Keratan Sulfate I, Degradation Product 33 → H+ + N-Acetyl-D-Glucosamine + Sulfate + Keratan Sulfate I, Degradation Product 35 | several | - | HEXA or (HEXA and HEXB) | -
Beta-Galactosidase, Lysosomal | H2O + Keratan Sulfate I, Degradation Product 35 → D-Galactose + Keratan Sulfate I, Degradation Product 36 | several | - | (CTSA and GLB1 and GALNS and NEU1) or (CTSA and GLB1) | -
Beta-N-Acetylhexosaminidase A, Lysosomal | 2 H2O + Keratan Sulfate I, Degradation Product 36 → H+ + N-Acetyl-D-Glucosamine + Sulfate + Keratan Sulfate I, Degradation Product 38 | several | - | HEXA or (HEXA and HEXB) | -
Beta-Galactosidase, Lysosomal | H2O + Keratan Sulfate I, Degradation Product 38 → D-Galactose + Keratan Sulfate I, Degradation Product 39 | several | - | (CTSA and GLB1 and GALNS and NEU1) or (CTSA and GLB1) | -
Beta-N-Acetylhexosaminidase, Lysosomal | H2O + Keratan Sulfate I, Degradation Product 39 → N-Acetyl-D-Glucosamine + Keratan Sulfate I, Degradation Product 40 | several | - | HEXA or HEXB or (HEXA and HEXB) | -
Beta-Galactosidase, Lysosomal | H2O + Keratan Sulfate I, Degradation Product 40 → D-Galactose + Keratan Sulfate I, Degradation Product 41 | several | - | (CTSA and GLB1 and GALNS and NEU1) or (CTSA and GLB1) | -
Beta-N-Acetylhexosaminidase, Lysosomal | H2O + Keratan Sulfate I, Degradation Product 41 → (Alpha-D-Mannosyl)2-Beta-D-Mannosyl-N-Acetylglucosamine + N-Acetyl-D-Glucosamine | several | - | (HEXA and HEXB) or HEXA or HEXB | -
N-Acetylglucosamine-6-Sulfatase, Lysosomal | H2O + Keratan Sulfate I, Degradation Product 6 ⇌ H+ + Sulfate + Keratan Sulfate I, Degradation Product 7 | several | - | GNS | -
Beta-N-Acetylhexosaminidase, Lysosomal | 2 H2O + Keratan Sulfate I, Degradation Product 7 → 2 N-Acetyl-D-Glucosamine + Keratan Sulfate I, Degradation Product 8 | several | - | HEXA or HEXB or (HEXA and HEXB) | -
N-Acetylglucosamine-6-Sulfatase, Lysosomal | H2O + Keratan Sulfate I, Degradation Product 9 ⇌ H+ + Sulfate + Keratan Sulfate I, Degradation Product 10 | several | - | GNS | -
Beta-N-Acetylhexosaminidase, Lysosomal | H2O + Keratan Sulfate I, Degradation Product 10 → N-Acetyl-D-Glucosamine + Keratan Sulfate I, Degradation Product 11 | several | - | HEXA or (HEXA and HEXB) | -
N-Acetylglucosamine-6-Sulfatase, Lysosomal | H2O + Keratan Sulfate I, Degradation Product 12 ⇌ H+ + Sulfate + Keratan Sulfate I, Degradation Product 13 | several | - | GNS | -
Beta-N-Acetylhexosaminidase, Lysosomal | H2O + Keratan Sulfate I, Degradation Product 13 → N-Acetyl-D-Glucosamine + Keratan Sulfate I, Degradation Product 14 | several | - | HEXA or HEXB or (HEXA and HEXB) | -
N-Acetylglucosamine-6-Sulfatase, Lysosomal | H2O + Keratan Sulfate I, Degradation Product 15 ⇌ H+ + Sulfate + Keratan Sulfate I, Degradation Product 16 | several | - | GNS | -
Beta-N-Acetylhexosaminidase, Lysosomal | H2O + Keratan Sulfate I, Degradation Product 16 → N-Acetyl-D-Glucosamine + Keratan Sulfate I, Degradation Product 17 | several | - | HEXA or HEXB or (HEXA and HEXB) | -
N-Acetylglucosamine-6-Sulfatase, Lysosomal | H2O + Keratan Sulfate I, Degradation Product 18 ⇌ H+ + Sulfate + Keratan Sulfate I, Degradation Product 19 | several | - | GNS | -
Beta-N-Acetylhexosaminidase, Lysosomal | H2O + Keratan Sulfate I, Degradation Product 19 → N-Acetyl-D-Glucosamine + Keratan Sulfate I, Degradation Product 20 | several | - | (HEXA and HEXB) or HEXA or HEXB | -
N-Acetylglucosamine-6-Sulfatase, Lysosomal | H2O + Keratan Sulfate I, Degradation Product 21 ⇌ H+ + Sulfate + Keratan Sulfate I, Degradation Product 22 | several | - | GNS | -
Beta-N-Acetylhexosaminidase, Lysosomal | H2O + Keratan Sulfate I, Degradation Product 22 → N-Acetyl-D-Glucosamine + Keratan Sulfate I, Degradation Product 23 | several | - | (HEXA and HEXB) or HEXA or HEXB | -
N-Acetylglucosamine-6-Sulfatase, Lysosomal | H2O + Keratan Sulfate I, Degradation Product 24 ⇌ H+ + Sulfate + Keratan Sulfate I, Degradation Product 25 | several | - | GNS | -
Beta-N-Acetylhexosaminidase, Lysosomal | H2O + Keratan Sulfate I, Degradation Product 25 → N-Acetyl-D-Glucosamine + Keratan Sulfate I, Degradation Product 26 | several | - | (HEXA and HEXB) or HEXA or HEXB | -
N-Acetylglucosamine-6-Sulfatase, Lysosomal | H2O + Keratan Sulfate I, Degradation Product 27 ⇌ H+ + Sulfate + Keratan Sulfate I, Degradation Product 28 | several | - | GNS | -
Beta-N-Acetylhexosaminidase, Lysosomal | H2O + Keratan Sulfate I, Degradation Product 28 → N-Acetyl-D-Glucosamine + Keratan Sulfate I, Degradation Product 29 | several | - | HEXA or HEXB or (HEXA and HEXB) | -
N-Acetylglucosamine-6-Sulfatase, Lysosomal | H2O + Keratan Sulfate I, Degradation Product 30 ⇌ H+ + Sulfate + Keratan Sulfate I, Degradation Product 31 | several | - | GNS | -
Beta-N-Acetylhexosaminidase, Lysosomal | H2O + Keratan Sulfate I, Degradation Product 31 → N-Acetyl-D-Glucosamine + Keratan Sulfate I, Degradation Product 32 | several | - | HEXA or (HEXA and HEXB) | -
N-Acetylglucosamine-6-Sulfatase, Lysosomal | H2O + Keratan Sulfate I, Degradation Product 33 ⇌ H+ + Sulfate + Keratan Sulfate I, Degradation Product 34 | several | - | GNS | -
Beta-N-Acetylhexosaminidase, Lysosomal | H2O + Keratan Sulfate I, Degradation Product 34 → N-Acetyl-D-Glucosamine + Keratan Sulfate I, Degradation Product 35 | several | - | (HEXA and HEXB) or HEXA or HEXB | -
N-Acetylglucosamine-6-Sulfatase, Lysosomal | H2O + Keratan Sulfate I, Degradation Product 36 ⇌ H+ + Sulfate + Keratan Sulfate I, Degradation Product 37 | several | - | GNS | -
Beta-N-Acetylhexosaminidase, Lysosomal | H2O + Keratan Sulfate I, Degradation Product 37 → N-Acetyl-D-Glucosamine + Keratan Sulfate I, Degradation Product 38 | several | - | (HEXA and HEXB) or HEXA or HEXB | -
Galactose-6-Sulfate Sulfatase, Lysosomal | H2O + Keratan Sulfate Ii (Core 2-Linked), Degradation Product 1 ⇌ H+ + Sulfate + Keratan Sulfate Ii (Core 2-Linked), Degradation Product 2 | several | - | CTSA and GLB1 and GALNS and NEU1 | -
Beta-Galactosidase, Lysosomal | 2 H2O + Keratan Sulfate Ii (Core 2-Linked), Degradation Product 2 → 2 D-Galactose + Keratan Sulfate Ii (Core 2-Linked), Degradation Product 3 | several | - | (CTSA and GLB1 and GALNS and NEU1) or (CTSA and GLB1) | -
Beta-N-Acetylhexosaminidase A, Lysosomal | 2 H2O + Keratan Sulfate Ii (Core 2-Linked), Degradation Product 3 → H+ + N-Acetyl-D-Glucosamine + Sulfate + Keratan Sulfate Ii (Core 2-Linked), Degradation Product 5 | several | - | HEXA or (HEXA and HEXB) | -
Beta-Galactosidase, Lysosomal | H2O + Keratan Sulfate Ii (Core 2-Linked), Degradation Product 5 → D-Galactose + Keratan Sulfate Ii (Core 2-Linked), Degradation Product 6 | several | - | (CTSA and GLB1 and GALNS and NEU1) or (CTSA and GLB1) | -
Beta-N-Acetylhexosaminidase A, Lysosomal | 2 H2O + Keratan Sulfate Ii (Core 2-Linked), Degradation Product 6 → H+ + N-Acetyl-D-Glucosamine + Sulfate + Keratan Sulfate Ii (Core 2-Linked), Degradation Product 8 | several | - | HEXA or (HEXA and HEXB) | -
Beta-Galactosidase, Lysosomal | H2O + Keratan Sulfate Ii (Core 2-Linked), Degradation Product 8 → D-Galactose + Keratan Sulfate Ii (Core 2-Linked), Degradation Product 9 | several | - | (CTSA and GLB1 and GALNS and NEU1) or (CTSA and GLB1) | -
Beta-N-Acetylhexosaminidase, Lysosomal | H2O + Keratan Sulfate Ii (Core 2-Linked), Degradation Product 9 → N-Acetyl-D-Glucosamine + F1Alpha | several | - | (HEXA and HEXB) or HEXA or HEXB | -
Beta-Galactosidase, Lysosomal | H2O + F1Alpha → Core 6 + D-Galactose | several | - | (CTSA and GLB1 and GALNS and NEU1) or (CTSA and GLB1) | -
N-Acetylglucosaminidase, Lysosomal | H2O + Core 6 → N-Acetyl-D-Glucosamine + Tn Antigen | several | - | - | -
N-Acetylgalactosaminidase, Alpha- | H+ + Uridine Diphosphate + Tn Antigen → Uridine-5'-Diphosphate-N-Acetyl-D-Galactosamine + Protein-Linked Serine Or Threonine Residue (O-Glycosylation Site) | several | - | NAGA | -
Alpha-N-Acetylgalactosaminidase | H+ + Uridine Diphosphate + Tn Antigen → Uridine-5'-Diphosphate-N-Acetyl-D-Galactosamine + Protein-Linked Serine Residue (Glycosaminoglycan Attachment Site) | several | - | NAGA | -
N-Acetylglucosamine-6-Sulfatase, Lysosomal | H2O + Keratan Sulfate Ii (Core 2-Linked), Degradation Product 3 ⇌ H+ + Sulfate + Keratan Sulfate Ii (Core 2-Linked), Degradation Product 4 | several | - | GNS | -
Beta-N-Acetylhexosaminidase, Lysosomal | H2O + Keratan Sulfate Ii (Core 2-Linked), Degradation Product 4 → N-Acetyl-D-Glucosamine + Keratan Sulfate Ii (Core 2-Linked), Degradation Product 5 | several | - | (HEXA and HEXB) or HEXA or HEXB | -
N-Acetylglucosamine-6-Sulfatase, Lysosomal | H2O + Keratan Sulfate Ii (Core 2-Linked), Degradation Product 6 ⇌ H+ + Sulfate + Keratan Sulfate Ii (Core 2-Linked), Degradation Product 7 | several | - | GNS | -
Beta-N-Acetylhexosaminidase, Lysosomal | H2O + Keratan Sulfate Ii (Core 2-Linked), Degradation Product 7 → N-Acetyl-D-Glucosamine + Keratan Sulfate Ii (Core 2-Linked), Degradation Product 8 | several | - | HEXA or HEXB or (HEXA and HEXB) | -
Galactose-6-Sulfate Sulfatase, Lysosomal | H2O + Keratan Sulfate Ii (Core 4-Linked), Degradation Product 1 ⇌ H+ + Sulfate + Keratan Sulfate Ii (Core 4-Linked), Degradation Product 2 | several | - | CTSA and GLB1 and GALNS and NEU1 | -
Beta-Galactosidase, Lysosomal | 2 H2O + Keratan Sulfate Ii (Core 4-Linked), Degradation Product 2 → 2 D-Galactose + Keratan Sulfate Ii (Core 4-Linked), Degradation Product 3 | several | - | (CTSA and GLB1 and GALNS and NEU1) or (CTSA and GLB1) | -
Beta-N-Acetylhexosaminidase A, Lysosomal | 3 H2O + Keratan Sulfate Ii (Core 4-Linked), Degradation Product 3 → H+ + 2 N-Acetyl-D-Glucosamine + Sulfate + Keratan Sulfate Ii (Core 2-Linked), Degradation Product 5 | several | - | HEXA or (HEXA and HEXB) | -
N-Acetylglucosamine-6-Sulfatase, Lysosomal | H2O + Keratan Sulfate Ii (Core 4-Linked), Degradation Product 3 ⇌ H+ + Sulfate + Keratan Sulfate Ii (Core 4-Linked), Degradation Product 4 | several | - | GNS | -
Beta-N-Acetylhexosaminidase, Lysosomal | 2 H2O + Keratan Sulfate Ii (Core 4-Linked), Degradation Product 4 → 2 N-Acetyl-D-Glucosamine + Keratan Sulfate Ii (Core 2-Linked), Degradation Product 5 | several | - | (HEXA and HEXB) or HEXA or HEXB | -
Sialidase, Lysosomal | H2O + Keratan Sulfate Ii (Core 2-Linked) → N-Acetylneuraminate + Keratan Sulfate Ii (Core 2-Linked), Degradation Product 1 | several | - | CTSA and GLB1 and GALNS and NEU1 | -
Sialidase, Lysosomal | H2O + Keratan Sulfate Ii (Core 4-Linked) → N-Acetylneuraminate + Keratan Sulfate Ii (Core 4-Linked), Degradation Product 1 | several | - | CTSA and GLB1 and GALNS and NEU1 | -

Subsystem: Keratan sulfate degradation